2702.462 (emmamglass/bacterialvaginosis_interactions): Fatty acid biosynthesis
Organism: Gardnerella vaginalis
33 reactions and 7 genes.
The model file names no subsystems; reactions are grouped by the subsystem or pathway that their identifiers have in BiGG, VMH, KEGG or MetaCyc, so a group may be only a fragment of its pathway.
The model names genes by KEGG entries, such as dwd:DSCW_59060. These are probably homologs, not this organism's own genes.

1. (3R)-3-Hydroxypalmitoyl-[acyl-carrier-protein]:NADP+ oxidoreductase (rxn31257_c), EC 1.1.1.100, 2.3.1.85, 2.3.1.86
   R-3-hydroxypalmitoyl-acyl-carrierprotein- + NADP + 2 H+ <-> 3-oxohexadecanoyl-acp + NADPH  (cytosol)
   Genes: dwd:DSCW_59060 or gva:HMPREF0424_1197

2. 3-oxoacyl-[acyl-carrier-protein] synthase (rxn31276_c), EC 2.3.1.179, 2.3.1.180, 2.3.1.41
   Myristoyl-ACP + Malonyl-acyl-carrierprotein- <-> CO2 + 3-oxohexadecanoyl-acp + ACP  (cytosol)
   Genes: gva:HMPREF0424_1197

3. Acetoacetyl-[Acyl-Carrier Protein] Synthase (rxn37965_c), EC 2.3.1.179, 2.3.1.180, 2.3.1.41
   Acetyl-ACP + Malonyl-acyl-carrierprotein- <-> CO2 + Acetoacetyl-ACP + ACP  (cytosol)
   Genes: gva:HMPREF0424_1197

4. (3R)-3-Hydroxybutanoyl-[acyl-carrier protein]:NADP+ oxidoreductase (rxn31254_c), EC 1.1.1.100, 2.3.1.85, 2.3.1.86
   (R)-3-Hydroxybutanoyl-[acyl-carrier protein] + NADP <-> Acetoacetyl-ACP + NADPH  (cytosol)
   Genes: dwd:DSCW_59060 or gva:HMPREF0424_1197

5. 3-Oxoacyl-[Acyl-Carrier-Protein] Synthase Homolog (rxn30096_c), EC 2.3.1.-, 2.3.1.179, 2.3.1.41
   hexadecanoyl-acp + H+ + Malonyl-acyl-carrierprotein- <-> 3-Oxostearoyl-[acp] + CO2 + ACP  (cytosol)
   Genes: gva:HMPREF0424_1197

6. Beta-Ketoacyl-Acp Synthetase (rxn38490_c), EC 2.3.1.179, 2.3.1.180, 2.3.1.41
   Dodecanoyl-ACP + Malonyl-acyl-carrierprotein- <-> CO2 + 3-oxotetradecanoyl-acp + ACP  (cytosol)
   Genes: gva:HMPREF0424_1197

7. 3-Oxo-Meristoyl-[Acyl-Carrier Protein] Reductase (rxn38492_c), EC 1.1.1.100, 2.3.1.85, 2.3.1.86
   HMA + NADP <-> 3-oxotetradecanoyl-acp + NADPH  (cytosol)
   Genes: dwd:DSCW_59060 or gva:HMPREF0424_1197

8. 3-oxo-dodecanoyl-[acyl-carrier protein] synthase (rxn38487_c), EC 2.3.1.179, 2.3.1.180, 2.3.1.41
   Decanoyl-ACP + Malonyl-acyl-carrierprotein- <-> CO2 + 3-oxododecanoyl-acp + ACP  (cytosol)
   Genes: gva:HMPREF0424_1197

9. 3-Oxo-Dodecanoyl-[Acyl-Carrier Protein] Reductase (rxn38489_c), EC 1.1.1.100, 2.3.1.85, 2.3.1.86
   D-3-Hydroxydodecanoyl-[acp] + NADP <-> 3-oxododecanoyl-acp + NADPH  (cytosol)
   Genes: dwd:DSCW_59060 or gva:HMPREF0424_1197

10. FabD (rxn30156_c), EC 2.3.1.39, 2.3.1.85, 2.3.1.86
   H+ + Malonyl-CoA + ACP <-> CoA + Malonyl-acyl-carrierprotein-  (cytosol)
   Genes: gva:HMPREF0424_1197

11. 3-oxo-decanoyl-[acyl-carrier protein] synthase (rxn38486_c), EC 2.3.1.179, 2.3.1.180, 2.3.1.41
   Octanoyl-ACP + Malonyl-acyl-carrierprotein- <-> CO2 + 3-oxodecanoyl-acp + ACP  (cytosol)
   Genes: gva:HMPREF0424_1197

12. (3R)-3-Hydroxydecanoyl-[acyl-carrier-protein]:NADP+ oxidoreductase (rxn31255_c), EC 1.1.1.100, 2.3.1.85, 2.3.1.86
   (R)-3-Hydroxydecanoyl-[acyl-carrier protein] + NADP <-> 3-oxodecanoyl-acp + NADPH + H+  (cytosol)
   Genes: dwd:DSCW_59060 or gva:HMPREF0424_1197

13. 3-oxoacyl-[acyl-carrier-protein] synthase III, beta-ketoacyl-ACP synthase III / 3-ketoacyl-acyl carrier protein synthase III (KAS III) (rxn31225_c), EC 2.3.1.179, 2.3.1.180, 2.3.1.38
   Acetyl-CoA + ACP <-> CoA + Acetyl-ACP  (cytosol)
   Genes: gva:HMPREF0424_1197

14. 3-oxo-hexanoyl-[acyl-carrier protein] synthase (rxn38482_c), EC 2.3.1.179, 2.3.1.180, 2.3.1.41
   Butyryl-ACP + Malonyl-acyl-carrierprotein- <-> CO2 + 3-Oxohexanoyl-[acp] + ACP  (cytosol)
   Genes: gva:HMPREF0424_1197

15. 3-Hydroxyhexanoyl-[Acyl-Carrier Protein] Reductase (rxn38484_c), EC 1.1.1.100, 2.3.1.85, 2.3.1.86
   D-3-Hydroxyhexanoyl-[acp] + NADP <-> 3-Oxohexanoyl-[acp] + NADPH  (cytosol)
   Genes: dwd:DSCW_59060 or gva:HMPREF0424_1197

16. 3-oxo-octanoyl-[acyl-carrier protein] synthase (rxn38485_c), EC 2.3.1.179, 2.3.1.180, 2.3.1.41
   H+ + Hexanoyl-ACP + Malonyl-acyl-carrierprotein- <-> CO2 + 3-oxooctanoyl-acp + ACP  (cytosol)
   Genes: gva:HMPREF0424_1197

17. (3R)-3-Hydroxyoctanoyl-[acyl-carrier-protein]:NADP+ oxidoreductase (rxn31256_c), EC 1.1.1.100, 2.3.1.85, 2.3.1.86
   (R)-3-Hydroxyoctanoyl-[acyl-carrier protein] + NADP <-> 3-oxooctanoyl-acp + NADPH + H+  (cytosol)
   Genes: dwd:DSCW_59060 or gva:HMPREF0424_1197

18. Acyl-Coenzyme A Ligase (rxn37337_c), EC 6.2.1.3
   Palmitate + ATP + CoA -> Palmitoyl-CoA + PPi + AMP + H+  (cytosol)
   Genes: gva:HMPREF0424_0812 or gva:HMPREF0424_0949 or gvh:HMPREF9231_0620 or gva:HMPREF0424_0860

19. ACCOACr (rxn38011_c), EC 6.4.1.2
   ATP + Acetyl-CoA + H2CO3 -> Malonyl-CoA + ADP + Phosphate + H+  (cytosol)
   Genes: gva:HMPREF0424_1199

20. Trans Dodec-2-Enoyl-[Acp] Reductase (rxn25749_c), EC 1.3.1.9, 2.3.1.86
   Dodecanoyl-ACP + NAD <-> (2E)-Dodecenoyl-[acp] + NADH + 2 H+  (cytosol)
   Genes: gva:HMPREF0424_1197

21. Fatty-Acid Synthase (rxn31325_c), EC 2.3.1.85, 2.3.1.86, 4.2.1.58
   D-3-Hydroxydodecanoyl-[acp] <-> H2O + (2E)-Dodecenoyl-[acp]  (cytosol)
   Genes: gva:HMPREF0424_1197

22. 2enoyl-acp reductase (c10:0) (rxn31272_c), EC 1.3.1.9, 2.3.1.86
   Decanoyl-ACP + NAD <-> (2E)-Decenoyl-[acp] + NADH + 2 H+  (cytosol)
   Genes: gva:HMPREF0424_1197

23. Fatty-Acid Synthase (rxn31324_c), EC 2.3.1.85, 2.3.1.86, 4.2.1.58
   (R)-3-Hydroxydecanoyl-[acyl-carrier protein] <-> H2O + H+ + (2E)-Decenoyl-[acp]  (cytosol)
   Genes: gva:HMPREF0424_1197

24. Fatty-Acid Synthase (rxn31323_c), EC 2.3.1.85, 2.3.1.86, 4.2.1.58
   (R)-3-Hydroxyoctanoyl-[acyl-carrier protein] <-> (2E)-Octenoyl-[acp] + H2O  (cytosol)
   Genes: gva:HMPREF0424_1197

25. Trans Oct-2-Enoyl-[Acp] Reductase (rxn25746_c), EC 1.3.1.9, 2.3.1.86
   Octanoyl-ACP + NAD <-> NADH + H+ + (2E)-Octenoyl-[acp]  (cytosol)
   Genes: gva:HMPREF0424_1197

26. Fatty-Acid Synthase (rxn31326_c), EC 2.3.1.85, 2.3.1.86, 4.2.1.59
   HMA <-> (2E)-Tetradecenoyl-[acp] + H2O  (cytosol)
   Genes: gva:HMPREF0424_1197

27. C-acyltransferase(decarboxylating, oxoacyl- and enoyl-reducing) (rxn31275_c), EC 1.3.1.9, 2.3.1.86
   NAD + Myristoyl-ACP <-> NADH + 2 H+ + (2E)-Tetradecenoyl-[acp]  (cytosol)
   Genes: gva:HMPREF0424_1197

28. 2enoyl-acp reductase (c16:0) (rxn31277_c), EC 1.3.1.9, 2.3.1.86
   NAD + hexadecanoyl-acp <-> (2E)-Hexadecenoyl-[acp] + NADH + H+  (cytosol)
   Genes: gva:HMPREF0424_1197

29. Fatty-Acid Synthase (rxn31327_c), EC 2.3.1.85, 2.3.1.86, 4.2.1.61
   2 H+ + R-3-hydroxypalmitoyl-acyl-carrierprotein- <-> H2O + (2E)-Hexadecenoyl-[acp]  (cytosol)
   Genes: gva:HMPREF0424_1197

30. Trans Hex-2-Enoyl-[Acp]-Reductase (rxn25745_c), EC 1.3.1.9, 2.3.1.86
   Hexanoyl-ACP + NAD <-> (2E)-Hexenoyl-[acp] + NADH + H+  (cytosol)
   Genes: gva:HMPREF0424_1197

31. Fatty-Acid Synthase (rxn31322_c), EC 2.3.1.85, 2.3.1.86, 4.2.1.58
   D-3-Hydroxyhexanoyl-[acp] <-> H2O + (2E)-Hexenoyl-[acp]  (cytosol)
   Genes: gva:HMPREF0424_1197

32. 2enoyl-acp reductase (c4:0) (rxn31253_c), EC 1.3.1.9, 2.3.1.86
   Butyryl-ACP + NAD <-> But-2-enoyl-[acyl-carrier protein] + NADH + 2 H+  (cytosol)
   Genes: gva:HMPREF0424_1197

33. Crotonoyl-[Acyl-Carrier-Protein] Hydratase (rxn31321_c), EC 4.2.1.58
   (R)-3-Hydroxybutanoyl-[acyl-carrier protein] <-> H2O + But-2-enoyl-[acyl-carrier protein]  (cytosol)
   Genes: gva:HMPREF0424_1197